One subsystem of SRR9206270.asm1 (Gibbons-Lab/2021_microbiome_course_data), a genome-scale metabolic model of an organism or community that the file does not name: 89 reactions and 5 genes.
The model file names no subsystems; reactions are grouped by the subsystem or pathway that their identifiers have in BiGG, VMH, KEGG or MetaCyc, so a group may be only a fragment of its pathway.

- 2',3'-Cyclic AMP [extracellular space] <-> 2',3'-Cyclic AMP [periplasm]. 23cAMP transport via diffusion (extracellular to periplasm), no gene assigned.
- 2',3'-Cyclic CMP [extracellular space] <-> 2',3'-Cyclic CMP [periplasm]. 23cCMP transport via diffusion (extracellular to periplasm), no gene assigned.
- 2',3'-Cyclic GMP [extracellular space] <-> 2',3'-Cyclic GMP [periplasm]. 23cGMP transport via diffusion (extracellular to periplasm), no gene assigned.
- 2',3'-Cyclic UMP [extracellular space] <-> 2',3'-Cyclic UMP [periplasm]. 23cUMP transport via diffusion (extracellular to periplasm), no gene assigned.
- L-alanine-D-glutamate-meso-2,6-diaminoheptanedioate [extracellular space] <-> L-alanine-D-glutamate-meso-2,6-diaminoheptanedioate [periplasm]. LalaDgluMdap (tripeptide) transport via diffusion (extracellular to periplasm), no gene assigned.
- L-alanine-D-glutamate-meso-2,6-diaminoheptanedioate-D-alanine [extracellular space] <-> L-alanine-D-glutamate-meso-2,6-diaminoheptanedioate-D-alanine [periplasm]. LalaDgluMdapDala (pentapeptide) transport via diffusion (extracellular to periplasm), no gene assigned.
- Adenine [extracellular space] <-> Adenine [periplasm]. Adenine transport via diffusion (extracellular to periplasm), no gene assigned.
- L-Alanine [extracellular space] <-> L-Alanine [periplasm]. L-alanine transport via diffusion (extracellular to periplasm), no gene assigned.
- D-Allose [extracellular space] <-> D-Allose [periplasm]. Allose transport via diffusion (extracellular to periplasm), no gene assigned.
- N-Acetyl-D-glucosamine(anhydrous)N-Acetylmuramic acid [extracellular space] <-> N-Acetyl-D-glucosamine(anhydrous)N-Acetylmuramic acid [periplasm]. GlcNAc-anhMurNAc transport via diffusion (extracellular to periplasm), no gene assigned.
- L-Arginine [extracellular space] <-> L-Arginine [periplasm]. L-arginine transport via diffusion (extracellular to periplasm), no gene assigned.
- L-Asparagine [extracellular space] <-> L-Asparagine [periplasm]. L-asparagine transport via diffusion (extracellular to periplasm), no gene assigned.
- Arsenite [extracellular space] <-> Arsenite [periplasm]. Arsenite transport via diffusion (extracellular to periplasm), no gene assigned.
- Cadmium [extracellular space] <-> Cadmium [periplasm]. Cadmium (Cd+2) transport via diffusion (extracellular to periplasm), no gene assigned.
- Choline [extracellular space] <-> Choline [periplasm]. Choline transport via diffusion (extracellular to periplasm), no gene assigned.
- Cellobiose [extracellular space] <-> Cellobiose [periplasm]. Cellobiose transport transport via diffusion extracellular to periplasm, no gene assigned.
- Chloramphenicol [extracellular space] <-> Chloramphenicol [periplasm]. Chloramphenicol transport via diffusion (extracellular to periplasm), no gene assigned.
- CO2 [extracellular space] <-> CO2 [periplasm]. CO2 transport via diffusion (extracellular to periplasm), spontaneous (no gene).
- L-Carnitine [extracellular space] <-> L-Carnitine [periplasm]. L-carnitine transport via diffusion (extracellular to periplasm), no gene assigned.
- DAMP [extracellular space] <-> DAMP [periplasm]. DAMP transport via diffusion (extracellular to periplasm), no gene assigned.
- D Arabinose [extracellular space] <-> D Arabinose [periplasm]. D-arabinose transport via diffusion (extracellular to periplasm), no gene assigned.
- Decanoate (n-C10:0) [extracellular space] <-> Decanoate (n-C10:0) [periplasm]. Decanoate transport via diffusion (extracellular to periplasm), no gene assigned.
- DCMP [extracellular space] <-> DCMP [periplasm]. DCMP transport via diffusion (extracellular to periplasm), no gene assigned.
- DGMP [extracellular space] <-> DGMP [periplasm]. DGMP transport via diffusion (extracellular to periplasm), no gene assigned.
- DIMP C10H12N4O7P [extracellular space] <-> DIMP C10H12N4O7P [periplasm]. DIMP transport via diffusion (extracellular to periplasm), no gene assigned.
- Doxorubicin [extracellular space] <-> Doxorubicin [periplasm]. Doxorubicin transport via diffusion (extracellular to periplasm), no gene assigned.
- Deoxyribose [extracellular space] <-> Deoxyribose [periplasm]. Deoxyribose transport via diffusion extracellular to periplasm, no gene assigned.
- DTMP [extracellular space] <-> DTMP [periplasm]. DTMP transport via diffusion (extracellular to periplasm), no gene assigned.
- DUMP [extracellular space] <-> DUMP [periplasm]. DUMP transport via diffusion (extracellular to periplasm), no gene assigned.
- D-Lactate [extracellular space] <-> D-Lactate [periplasm]. D-lactate transport via diffusion (extracellular to periplasm), no gene assigned.
- Fe2+ [extracellular space] <-> Fe2+ [periplasm]. Iron (II) transport via diffusion (extracellular to periplasm), encoded by k141_42_199.
- D-Fructose [extracellular space] <-> D-Fructose [periplasm]. D-fructose transport via diffusion (extracellular to periplasm), no gene assigned.
- L-Fucose [extracellular space] <-> L-Fucose [periplasm]. L-fucose transport via diffusion (extracellular to periplasm), no gene assigned.
- Fusidic acid [extracellular space] <-> Fusidic acid [periplasm]. Fusidic acid transport via diffusion (extracellular to periplasm), no gene assigned.
- Glycerophosphoglycerol [extracellular space] <-> Glycerophosphoglycerol [periplasm]. Glycerophoglycerol transport via diffusion (extracellular to periplasm), no gene assigned.
- Beta D-Galactose [extracellular space] <-> Beta D-Galactose [periplasm]. Beta D-galactose transport via diffusion (extracellular to periplasm), no gene assigned.
- D-Galactarate [extracellular space] <-> D-Galactarate [periplasm]. D-galactarte transport via diffusion (extracellular to periplasm), no gene assigned.
- D-Glucuronate [extracellular space] <-> D-Glucuronate [periplasm]. D-glucuronat transport via diffusion (extracellular to periplasm), no gene assigned.
- L-Glutamine [extracellular space] <-> L-Glutamine [periplasm]. L-glutamine transport via diffusion (extracellular to periplasm), no gene assigned.
- L-Glutamate [extracellular space] <-> L-Glutamate [periplasm]. L-glutamate transport via diffusion (extracellular to periplasm), no gene assigned.
- Glycine betaine [extracellular space] <-> Glycine betaine [periplasm]. Glycine betaine transport via diffusion (extracellular to periplasm), no gene assigned.
- Glycolate [extracellular space] <-> Glycolate [periplasm]. Glycolate transport via diffusion (extracellular to periplasm), no gene assigned.
- Hydrogen peroxide [extracellular space] <-> Hydrogen peroxide [periplasm]. Hydrogen peroxide transport via diffusion (external), spontaneous (no gene).
- H2O [extracellular space] <-> H2O [periplasm]. H2O transport via diffusion (extracellular to periplasm), spontaneous (no gene).
- Hydrogen sulfide [extracellular space] <-> Hydrogen sulfide [periplasm]. H2s transport via diffusion (extracellular to periplasm), no gene assigned.
- Hydrogen [extracellular space] <-> Hydrogen [periplasm]. Hydrogen transport via diffusion (extracellular to periplasm), encoded by k141_87_140 and k141_87_142.
- L-Histidine [extracellular space] <-> L-Histidine [periplasm]. L-histidine transport via diffusion (extracellular to periplasm), no gene assigned.
- Hexanoate (n-C6:0) [extracellular space] <-> Hexanoate (n-C6:0) [periplasm]. Hexanoate transport via diffusion (extracellular to periplasm), no gene assigned.
- L-Isoleucine [extracellular space] <-> L-Isoleucine [periplasm]. L-isoleucine transport via diffusion (extracellular to periplasm), no gene assigned.
- IMP [extracellular space] <-> IMP [periplasm]. IMP transport via diffusion (extracellular to periplasm), no gene assigned.
- Indole [extracellular space] <-> Indole [periplasm]. Indole transport via diffusion (extracellular to periplasm), no gene assigned.
- L-alanine-D-glutamate [extracellular space] <-> L-alanine-D-glutamate [periplasm]. L-alanyl-D-glutamate transport via diffusion (extracellular to periplasm), no gene assigned.
- L-alanine-L-glutamate [extracellular space] <-> L-alanine-L-glutamate [periplasm]. L-alanyl-L-glutamate transport via diffusion (extracellular to periplasm), no gene assigned.
- L-Leucine [extracellular space] <-> L-Leucine [periplasm]. L-leucine transport via diffusion (extracellular to periplasm), no gene assigned.
- L-Lyxose [extracellular space] <-> L-Lyxose [periplasm]. L-Lyxose transport via diffusion (extracellular to periplasm), no gene assigned.
- L-Lactate [extracellular space] <-> L-Lactate [periplasm]. L-lactate transport via diffusion (extracellular to periplasm), no gene assigned.
- D-Mannose [extracellular space] <-> D-Mannose [periplasm]. D-mannose transport via diffusion (extracellular to periplasm), no gene assigned.
- Methanol [extracellular space] <-> Methanol [periplasm]. Methanol transport via diffusion (extracellular to periplasm), spontaneous (no gene).
- L-Methionine [extracellular space] <-> L-Methionine [periplasm]. L-methionine transport via diffusion (extracellular to periplasm), no gene assigned.
- Magnesium [extracellular space] <-> Magnesium [periplasm]. Magnesium (Mg+2) transport via diffusion (extracellular to periplasm), encoded by k141_30_19.
- Ammonium [extracellular space] <-> Ammonium [periplasm]. Ammonia transport via diffusion (extracellular to periplasm), spontaneous (no gene).
- Nitrite [extracellular space] <-> Nitrite [periplasm]. Nitrite transport via diffusion (extracellular to periplasm), no gene assigned.
- Nitrate [extracellular space] <-> Nitrate [periplasm]. Nitrate transport via diffusion (extracellular to periplasm), no gene assigned.
- O2 [extracellular space] <-> O2 [periplasm]. Oxygen transport via diffusion (extracellular to periplasm), spontaneous (no gene).
- Octanoate (n-C8:0) [extracellular space] <-> Octanoate (n-C8:0) [periplasm]. Octanoate transport via diffusion (extracellular to periplasm), no gene assigned.
- Ornithine [extracellular space] <-> Ornithine [periplasm]. Ornithine transport via diffusion (extracellular to periplasm), no gene assigned.
- Phenylacetaldehyde [extracellular space] <-> Phenylacetaldehyde [periplasm]. Phenethylacetaldehyde transport via diffusion (extracellular to periplasm), no gene assigned.
- Phenethylamine [extracellular space] <-> Phenethylamine [periplasm]. Phenethylamine transport via diffusion (extracellular to periplasm), no gene assigned.
- L-Prolinylglycine [extracellular space] <-> L-Prolinylglycine [periplasm]. L-Prolinylglycine transport via diffusion (extracellular to periplasm), no gene assigned.
- L-Proline [extracellular space] <-> L-Proline [periplasm]. L-proline transport via diffusion (extracellular to periplasm), no gene assigned.
- D-Ribose [extracellular space] <-> D-Ribose [periplasm]. Ribose transport via diffusion (extracellular to periplasm), no gene assigned.
- L-Rhamnose [extracellular space] <-> L-Rhamnose [periplasm]. L-rhamnose transport via diffusion (extracellular to periplasm), no gene assigned.
- Selenate [extracellular space] <-> Selenate [periplasm]. Selenate transport via diffusion (extracellular to periplasm), no gene assigned.
- L-Serine [extracellular space] <-> L-Serine [periplasm]. L-serine transport via diffusion (extracellular to periplasm), no gene assigned.
- Selenite [extracellular space] <-> Selenite [periplasm]. Selenite transport via diffusion (extracellular to periplasm), no gene assigned.
- Sulfite [extracellular space] <-> Sulfite [periplasm]. Sulfite transport via diffusion (extracellular to periplasm), no gene assigned.
- Sulfate [extracellular space] <-> Sulfate [periplasm]. Sulfate transport via diffusion (extracellular to periplasm), encoded by k141_71_23.
- Sucrose [extracellular space] <-> Sucrose [periplasm]. Sucrose transport transport via diffusion (extracellular to periplasm), no gene assigned.
- Tetrathionate [extracellular space] <-> Tetrathionate [periplasm]. Tetrathionate transport via diffusion extracellular to periplasm, no gene assigned.
- L-Threonine [extracellular space] <-> L-Threonine [periplasm]. L-threonine transport via diffusion (extracellular to periplasm), no gene assigned.
- Trehalose [extracellular space] <-> Trehalose [periplasm]. Trehalose transport via diffusion (extracellular to periplasm), no gene assigned.
- Tetracycline [extracellular space] <-> Tetracycline [periplasm]. Tetracycline transport via diffusion (extracellular to periplasm), no gene assigned.
- UDP-N-acetyl-D-glucosamine [extracellular space] <-> UDP-N-acetyl-D-glucosamine [periplasm]. UDP-N-acetyl-D-glucosamine transport via diffusion (extracellular to periplasm), no gene assigned.
- Urate [extracellular space] <-> Urate [periplasm]. Uric acid transport, no gene assigned.
- Uracil [extracellular space] <-> Uracil [periplasm]. Uracil transport via diffusion (extracellular to periplasm), no gene assigned.
- L-Valine [extracellular space] <-> L-Valine [periplasm]. L-valine transport via diffusion (extracellular to periplasm), no gene assigned.
- Xanthine [extracellular space] <-> Xanthine [periplasm]. Xanthine transport via diffusion (extracellular to periplasm), no gene assigned.
- Xanthosine 5'-phosphate [extracellular space] <-> Xanthosine 5'-phosphate [periplasm]. XMP transport via diffusion (extracellular to periplasm), no gene assigned.
- D-Xylose [extracellular space] <-> D-Xylose [periplasm]. D-xylose transport via diffusion (extracellular to periplasm), no gene assigned.

Subsystem: Transport, Outer Membrane Porin